GeneralModel (HelikarLab/COMO): Pyrimidine catabolism
Organism: Homo sapiens
34 reactions and 29 genes.

1. Cytosine deaminase (CSND), EC 3.5.4.1
   Cytosine + Water + Proton -> Ammonium + Uracil  (cytoplasm)
   Note: JLR. Part of a famous suicide gene combination with 5-fluorocytosine

2. Dihydrouracil dehydrogenase (NADP) (DURAD), EC 1.3.1.2
   5,6-Dihydrouracil + Nicotinamide Adenine Dinucleotide Phosphate <-> Proton + Nicotinamide Adenine Dinucleotide Phosphate - Reduced + Uracil  (cytoplasm)
   Genes: DPYD
   Note: _01-26-05 IT based on Lu et al., JBC,1992,24,17102-17109

3. Pyrimidine-nucleoside phosphorylase (uracil) (PYNP2r), EC 2.4.2.2
   Orthophosphate + Uridine <-> Alpha-D-Ribose 1-Phosphate + Uracil  (cytoplasm)
   Genes: UPP1 or UPP2
   Note: JLR- added reversible form of PYNP2

4. D-3-Amino-isobutanoate:pyruvate aminotransferase, mitochondrial (D3AIBTm), EC 2.6.1.40
   D-3-Amino-Isobutanoate + Pyruvate <-> 2-Methyl-3-Oxopropanoate + L-Alanine  (mitochondrion)
   Genes: AGXT2

5. (R)-3-Amino-2-methylpropanoate:2-oxoglutarate aminotransferase EC:2.6.1.22 (r0483)
   D-3-Amino-Isobutanoate + 2-Oxoglutarate <-> 2-Methyl-3-Oxopropanoate + L-Glutamate  (mitochondrion)
   Genes: ABAT

6. Dihydropyrimidinase (5,6-dihydrouracil) (DHPM1), EC 3.5.2.2
   5,6-Dihydrouracil + Water -> N-Carbamoyl-Beta-Alaninate + Proton  (cytoplasm)
   Genes: DPYS or DPYSL3 or DPYSL2

7. B-ureidopropionase (UPPN), EC 3.5.1.6
   N-Carbamoyl-Beta-Alaninate + Water + 2 Proton -> Beta-Alanine + Carbon Dioxide + Ammonium  (cytoplasm)
   Genes: UPB1

8. DUTP diphosphatase (DUTPDP), EC 3.6.1.-, 3.6.1.23, 3.6.1.9
   Deoxyuridine-5'-Triphosphate + Water -> Deoxyuridine-5'-Monophosphate + Proton + Diphosphate  (cytoplasm)

9. DCMP deaminase (DCMPDA), EC 3.5.4.12
   Deoxycytidylic Acid + Water + Proton <-> Deoxyuridine-5'-Monophosphate + Ammonium  (cytoplasm)
   Genes: DCTD

10. 5'-nucleotidase (dUMP) (NTD1), EC 3.1.3.5
   Deoxyuridine-5'-Monophosphate + Water -> Deoxyuridine + Orthophosphate  (cytoplasm)
   Genes: NT5C or NT5C3A
   Note: Wide specificity for 5'-nucleotides Also see EC 3.1.3.31

11. 5'-nucleotidase (UMP) (NTD2), EC 3.1.3.5
   Water + Uridine-5'-Monophosphate -> Orthophosphate + Uridine  (cytoplasm)
   Genes: NT5C3A
   Note: Wide specificity for 5'-nucleotides Also see EC 3.1.3.31

12. 5'-nucleotidase (UMP), lysosome (NTD2l), EC 3.1.3.5
   Water + Uridine-5'-Monophosphate -> Orthophosphate + Uridine  (lysosome)
   Genes: ACP2 or ACP3 or ACP6 or ACP5
   Note: Wide specificity for 5'-nucleotides Also see EC 3.1.3.31 IT

13. 5'-nucleotidase (CMP) (NTD4), EC 3.1.3.5
   Cytidine 5'-Monophosphate + Water -> Cytidine + Orthophosphate  (cytoplasm)
   Genes: NT5C3A or NT5C2 or NT5C1A or NT5C or NT5E or NT5C1B
   Note: Wide specificity for 5'-nucleotides Also see EC 3.1.3.31

14. Cytidine deaminase (CYTD), EC 3.5.4.5
   Cytidine + Water + Proton -> Ammonium + Uridine  (cytoplasm)
   Genes: CDA or AICDA

15. 5'-nucleotidase (CMP), lysosome (NTD4l), EC 3.1.3.5
   Cytidine 5'-Monophosphate + Water -> Cytidine + Orthophosphate  (lysosome)
   Genes: ACP2 or ACP3 or ACP6 or ACP5
   Note: Wide specificity for 5'-nucleotides Also see EC 3.1.3.31 IT

16. 5'-nucleotidase (dTMP) (NTD5), EC 3.1.3.5
   Deoxythymidine-5'-Phosphate + Water -> Orthophosphate + Thymidine  (cytoplasm)
   Genes: NT5C or NT5C2 or NT5C1A or NT5C3A or NT5E or NT5C1B
   Note: Wide specificity for 5'-nucleotides Also see EC 3.1.3.31. Not clear whether it is cytosolic but enzymes in this metabolism often are

17. Thymidine phosphorylase (TMDPP), EC 2.4.2.4
   Orthophosphate + Thymidine <-> 2-Deoxy-D-Ribose 1-Phosphate + Thymine  (cytoplasm)
   Genes: TYMP

18. 2-deoxy-D-ribose 1-phosphate phosphorylase (2DR1PP), EC 3.1.3.10
   2-Deoxy-D-Ribose 1-Phosphate + Water -> 2-Deoxy-D-Ribose + Orthophosphate  (cytoplasm)

19. Dihydrothymin dehydrogenase (NADP) (DURAD2), EC 1.3.1.2
   5,6-Dihydrothymine + Nicotinamide Adenine Dinucleotide Phosphate <-> Proton + Nicotinamide Adenine Dinucleotide Phosphate - Reduced + Thymine  (cytoplasm)
   Genes: DPYD
   Note: _01-26-05 IT based on Lu et al., JBC,1992,24,17102-17109

20. 5,6-Dihydrothymine:NAD+ oxidoreductase Pyrimidine metabolism EC:1.3.1.1 (r0330)
   Proton + Nicotinamide Adenine Dinucleotide - Reduced + Thymine -> 5,6-Dihydrothymine + Nicotinamide Adenine Dinucleotide  (cytoplasm)

21. Dihydropyrimidinase (dihydrothymine) (DHPM2), EC 3.5.2.2
   5,6-Dihydrothymine + Water -> 3-Ureidoisobutyrate + Proton  (cytoplasm)
   Genes: DPYS
   Note: Also acts on dihydrothymine and hydantoin. Found not specific evidence in PubMed, but Dihydropyrimidinase is supposed to be in cytosol and catalyze this reaction. Old information

22. Beta-ureidopropionase (D-3-amino-isobutanoate forming) (BUP2), EC 3.5.1.6
   3-Ureidoisobutyrate + Water + 2 Proton -> D-3-Amino-Isobutanoate + Carbon Dioxide + Ammonium  (cytoplasm)
   Genes: UPB1

23. 5'-nucleotidase (dTMP), lysosomal (NTD5l), EC 3.1.3.5
   Deoxythymidine-5'-Phosphate + Water -> Orthophosphate + Thymidine  (lysosome)
   Genes: ACP2 or ACP3 or ACP6 or ACP5
   Note: Wide specificity for 5'-nucleotides Also see EC 3.1.3.31 IT

24. CTP diphosphohydrolase Pyrimidine metabolism EC:3.6.1.5 (r0149)
   Cytidine-5'-Triphosphate + Water <-> Cytidine-5'-DIphosphate + Proton + Orthophosphate  (extracellular)
   Genes: ENTPD1 or ENTPD3 or ENTPD8

25. CDP diphosphohydrolase Pyrimidine metabolism EC:3.6.1.5 (r0139)
   Cytidine-5'-DIphosphate + Water <-> Cytidine 5'-Monophosphate + Proton + Orthophosphate  (extracellular)
   Genes: ENTPD1 or ENTPD3 or ENTPD8

26. Uridine triphosphate pyrophosphohydrolase Pyrimidine metabolism EC:3.6.1.19 (r0166)
   Water + Uridine-5'-TrIphosphate -> Proton + Diphosphate + Uridine-5'-Monophosphate  (extracellular)
   Genes: ITPA

27. r0236, EC 1.3.1.1
   5,6-Dihydrouracil + Nicotinamide Adenine Dinucleotide -> Proton + Nicotinamide Adenine Dinucleotide - Reduced + Uracil  (cytoplasm)

28. 5,6-Dihydrothymine:NAD+ oxidoreductase Pyrimidine metabolism EC:1.3.1.1 (r0331)
   Proton + Nicotinamide Adenine Dinucleotide - Reduced + Thymine -> 5,6-Dihydrothymine + Nicotinamide Adenine Dinucleotide  (mitochondrion)

29. 2-Deoxyguanosine 5-triphosphate pyrophosphohydrolase Purine metabolism EC:3.6.1.19 (r0410)
   Deoxyguanosine-5'-Triphosphate + Water <-> Dgmp + Proton + Diphosphate  (extracellular)
   Genes: ITPA

30. DTTP nucleotidohydrolase Pyrimidine metabolism EC:3.6.1.39 (r0497)
   Deoxythymidine-5'-Triphosphate + Water <-> Deoxythymidine-5'-Diphosphate + Proton + Orthophosphate  (extracellular)
   Genes: ENTPD1 or ENTPD3 or ENTPD8

31. DTDP diphosphohydrolase Pyrimidine metabolism EC:3.6.1.5 (r0494)
   Deoxythymidine-5'-Diphosphate + Water <-> Deoxythymidine-5'-Phosphate + Proton + Orthophosphate  (extracellular)
   Genes: ENTPD1 or ENTPD3 or ENTPD8

32. Deoxycytidine deaminase (DCYTD), EC 3.5.4.14
   Deoxycytidine + Water + Proton -> Deoxyuridine + Ammonium  (cytoplasm)
   Genes: CDA or AICDA

33. 5'-nucleotidase (dCMP) (NTD3), EC 3.1.3.5
   Deoxycytidylic Acid + Water -> Deoxycytidine + Orthophosphate  (cytoplasm)
   Genes: NT5C1B or NT5C or GUCA1A or NT5C1A or NT5C3A or NT5E
   Note: Wide specificity for 5'-nucleotides Also see EC 3.1.3.31

34. r0377, EC 2.7.1.74
   Adenosine Triphosphate + Deoxycytidine -> Adenosine Diphosphate + Deoxycytidylic Acid + Proton  (cytoplasm)
   Genes: DCK